Thiamine metabolism - Alteromonas mediterranea U7
KEGG pathway amae00730
Organism: Alteromonas mediterranea U7 (Prokaryotes > Bacteria > other Gammaproteobacteria > Alteromonas)
Genes are placed on KEGG's reference pathway by orthology. The organism may not use every step.
Class: Metabolism > Metabolism of cofactors and vitamins

## Thiamine biosynthesis, prokaryotes, AIR (+ DXP/tyrosine) => TMP/TPP (module M00127, partly present)
Step 1: Sulfur-carrier protein => Adenylyl-[sulfur-carrier protein]. Sulfur-carrier protein + ATP <=> Adenylyl-[sulfur-carrier protein] + Diphosphate (R07459, EC 2.7.7.73). Catalysed by sulfur carrier protein ThiS adenylyltransferase: I876_00625.
Step 2: Adenylyl-[sulfur-carrier protein] => Thiocarboxy-[sulfur-carrier protein]. Reaction R07461. No gene is listed for this step.
Step 3: New starting compound: L-Tyrosine => Iminoglycine. L-Tyrosine + S-Adenosyl-L-methionine + Reduced acceptor <=> Iminoglycine + 4-Cresol + 5'-Deoxyadenosine + L-Methionine + Acceptor (R10246, EC 4.1.99.19). Catalysed by 2-iminoacetate synthase: thiH (I876_00610).
Step 4: 1-Deoxy-D-xylulose 5-phosphate + Iminoglycine + Thiocarboxy-[sulfur-carrier protein] => 2-[(2R,5Z)-2-Carboxy-4-methylthiazol-5(2H)-ylidene]ethyl phosphate. 1-Deoxy-D-xylulose 5-phosphate + Iminoglycine + Thiocarboxy-[sulfur-carrier protein] <=> 2-[(2R,5Z)-2-Carboxy-4-methylthiazol-5(2H)-ylidene]ethyl phosphate + Sulfur-carrier protein + 2 H2O (R10247, EC 2.8.1.10). Catalysed by thiazole synthase: thiG (I876_00615).
Step 5: 2-[(2R,5Z)-2-Carboxy-4-methylthiazol-5(2H)-ylidene]ethyl phosphate => 2-(2-Carboxy-4-methylthiazol-5-yl)ethyl phosphate. Reaction R09977. No gene is listed for this step.
Step 6: New starting compound: Aminoimidazole ribotide => 4-Amino-2-methyl-5-(phosphooxymethyl)pyrimidine. Aminoimidazole ribotide + S-Adenosyl-L-methionine <=> 4-Amino-2-methyl-5-(phosphooxymethyl)pyrimidine + 5'-Deoxyadenosine + L-Methionine + Formate + CO (R03472, EC 4.1.99.17). Catalysed by phosphomethylpyrimidine synthase: I876_00635.
Step 7: 4-Amino-2-methyl-5-(phosphooxymethyl)pyrimidine => 4-Amino-5-hydroxymethyl-2-methylpyrimidine diphosphate. ATP + 4-Amino-2-methyl-5-(phosphooxymethyl)pyrimidine <=> ADP + 4-Amino-5-hydroxymethyl-2-methylpyrimidine diphosphate (R04509, EC 2.7.4.7). Catalysed by hydroxymethylpyrimidine kinase / phosphomethylpyrimidine kinase / thiamine-phosphate diphosphorylase: I876_00630.
Step 8: 4-Amino-5-hydroxymethyl-2-methylpyrimidine diphosphate + 2-(2-Carboxy-4-methylthiazol-5-yl)ethyl phosphate => Thiamin monophosphate. 4-Amino-5-hydroxymethyl-2-methylpyrimidine diphosphate + 2-(2-Carboxy-4-methylthiazol-5-yl)ethyl phosphate <=> Thiamin monophosphate + Diphosphate + CO2 (R10712, EC 2.5.1.3). Catalysed by hydroxymethylpyrimidine kinase / phosphomethylpyrimidine kinase / thiamine-phosphate diphosphorylase: I876_00630.
Step 9: Thiamin monophosphate => Thiamin diphosphate. ATP + Thiamin monophosphate <=> ADP + Thiamin diphosphate (R00617, EC 2.7.4.16). Catalysed by thiamine-monophosphate kinase: I876_12935.

## Thiamine salvage pathway, HMP/HET => TMP (module M00899, partly present)
Step 1: 5-(2-Hydroxyethyl)-4-methylthiazole => 4-Methyl-5-(2-phosphooxyethyl)thiazole. Reaction R04448. No gene is listed for this step.
Step 2: New starting compound: 4-Amino-5-hydroxymethyl-2-methylpyrimidine => 4-Amino-2-methyl-5-(phosphooxymethyl)pyrimidine. ATP + 4-Amino-5-hydroxymethyl-2-methylpyrimidine <=> ADP + 4-Amino-2-methyl-5-(phosphooxymethyl)pyrimidine (R03471, EC 2.7.1.49). Catalysed by hydroxymethylpyrimidine kinase / phosphomethylpyrimidine kinase / thiamine-phosphate diphosphorylase: I876_00630.
Step 3: 4-Amino-2-methyl-5-(phosphooxymethyl)pyrimidine => 4-Amino-5-hydroxymethyl-2-methylpyrimidine diphosphate. Reaction R04509 (I876_00630), as in step 7 of module M00127.
Step 4: 4-Amino-5-hydroxymethyl-2-methylpyrimidine diphosphate + 4-Methyl-5-(2-phosphooxyethyl)thiazole => Thiamin monophosphate. 4-Amino-5-hydroxymethyl-2-methylpyrimidine diphosphate + 4-Methyl-5-(2-phosphooxyethyl)thiazole <=> Diphosphate + Thiamin monophosphate (R03223, EC 2.5.1.3). Catalysed by hydroxymethylpyrimidine kinase / phosphomethylpyrimidine kinase / thiamine-phosphate diphosphorylase: I876_00630.

## Further reactions
* Thiamin monophosphate => Thiamine. Thiamin monophosphate + H2O <=> Thiamine + Orthophosphate (R02135, EC 3.1.3.1, 3.1.3.100). Catalysed by alkaline phosphatase: I876_12180, I876_12185, I876_13560; ribosome biogenesis GTPase / thiamine phosphate phosphatase: I876_02650.
* Thiamin diphosphate => Thiamin monophosphate. Thiamin diphosphate + H2O <=> Thiamin monophosphate + Orthophosphate (R00615, EC 3.6.1.-). Catalysed by ribosome biogenesis GTPase / thiamine phosphate phosphatase: I876_02650.
* Thiamin diphosphate => Thiamin triphosphate. Thiamin diphosphate + ADP <=> Thiamin triphosphate + AMP (R11319, EC 2.7.4.3). Catalysed by adenylate kinase: I876_12750.
* D-Glyceraldehyde 3-phosphate + Pyruvate => 1-Deoxy-D-xylulose 5-phosphate. Pyruvate + D-Glyceraldehyde 3-phosphate <=> 1-Deoxy-D-xylulose 5-phosphate + CO2 (R05636, EC 2.2.1.7). Catalysed by 1-deoxy-D-xylulose-5-phosphate synthase: I876_12925.
* [Enzyme]-cysteine + L-Cysteine => [Enzyme]-S-sulfanylcysteine. [Enzyme]-cysteine + L-Cysteine <=> [Enzyme]-S-sulfanylcysteine + L-Alanine (R07460, EC 2.8.1.7). Catalysed by cysteine desulfurase: I876_13425.
